EMBL GEMs Mesorhizobium ciceri ca181: Nitrogen metabolism
Organism: Mesorhizobium ciceri ca181
8 reactions and 10 genes.
The model file names no subsystems; reactions are grouped by the subsystem or pathway that their identifiers have in BiGG, VMH, KEGG or MetaCyc, so a group may be only a fragment of its pathway.

- Allantoin + H2O -> Allantoate + H+ in the cytosol. Allantoinase (EC 3.5.2.5), encoded by WP_029347556.1 or WP_029348007.1.
- CO2 + 5,10-Methylenetetrahydrofolate + NADH + Ammonium -> Glycine + NAD+ + 5,6,7,8-Tetrahydrofolate in the cytosol. GLYCL 2 (EC 2.1.2.10), encoded by WP_029351983.1 or WP_029353066.1 or WP_029355361.1.
- CO2 + H2O <-> Carbonic acid in the cytosol. Carboxylic acid dissociation, encoded by WP_029349125.1.
- Menaquinol 8 [cytosol] + Nitrate [periplasm] -> Menaquinone 8 [cytosol] + H2O [periplasm] + Nitrite [periplasm]. Nitrate reductase (Menaquinol-8) (periplasm) (EC 1.7.99.4), no gene assigned.
- 3 Menaquinol 8 [cytosol] + 2 H+ [periplasm] + Nitrite [periplasm] -> 3 Menaquinone 8 [cytosol] + 2 H2O [periplasm] + Ammonium [periplasm]. Nitrite Reductase (Menaquinole-8, periplasm), no gene assigned.
- NADPH + 2 Nitric oxide + 2 O2 -> H+ + NADP+ + 2 Nitrate in the cytosol. Nitric oxide dioxygenase (EC 1.14.12.17), encoded by WP_029357010.1.
- 2 H+ + Nitrate + 2 Reduced ferredoxin -> H2O + Nitrite + 2 Oxidized ferredoxin in the cytosol. Ferredoxin-nitrate reductase (EC 1.7.7.2), encoded by WP_029347663.1.
- 2 H+ + H2O + (-)-Ureidoglycolate -> CO2 + Glyoxylate + 2 Ammonium in the cytosol. Ureidoglycolate hydrolase (EC 3.5.3.19), encoded by WP_029347553.1 or WP_051695227.1.